One subsystem of Path2Models BMID000000140876, a genome-scale metabolic model of Amycolatopsis mediterranei S699: 20 reactions and 18 genes.
The model assigns no subsystems; reactions are grouped by the KEGG pathway of their KEGG reaction, so a group may be only a fragment of its pathway. Arrows are two-way because the pipeline did not curate directions.

reaction | equation | compartment | EC | gene rule | PMID
Maleate cis-trans-isomerase | fumarate(2-) <=> maleate(2-) | intracellular | 5.2.1.1 | RAM_RS39645 | -
L-aspartate:oxygen oxidoreductase | H(+) + hydrogen peroxide + Iminoaspartate <=> dioxygen + L-aspartate(1-) | intracellular | 1.4.3.16 | RAM_RS11240 | -
L-aspartate:NADP+ oxidoreductase (deaminating) | H(+) + H(+) + Iminoaspartate + NADPH <=> L-aspartate(1-) + NADP(+) | intracellular | 1.4.1.21 | RAM_RS11240 | -
L-aspartate:NAD+ oxidoreductase (deaminating) | H(+) + H(+) + NADH(2-) + Iminoaspartate <=> L-aspartate(1-) + NAD(+) | intracellular | 1.4.1.21 | RAM_RS11240 | -
Deamido-NAD+:L-glutamine amido-ligase (AMP-forming) | H2O + ATP + deamido-NAD(2-) + L-glutamine zwitterion <=> H(+) + diphosphate(3-) + AMP + NAD(+) + L-glutamate | intracellular | 6.3.1.5, 6.3.5.1 | RAM_RS06115 | -
NAD+ phosphohydrolase | H2O + NAD(+) <=> 2 H(+) + AMP + beta-nicotinamide D-ribonucleotide | intracellular | 3.6.1.22, 3.6.1.9, 6.5.1.2 | nudC | -
ATP:nicotinamide-nucleotide adenylyltransferase | H(+) + ATP + beta-nicotinamide D-ribonucleotide <=> diphosphate(3-) + NAD(+) | intracellular | 2.7.7.1, 2.7.7.18 | nadD | -
ATP:NAD+ 2'-phosphotransferase | H(+) + NADP(+) + ADP <=> ATP + NAD(+) | intracellular | 2.7.1.23 | RAM_RS22540 or RAM_RS30310 or RAM_RS10540 or RAM_RS10545 or RAM_RS10550 or sthA | -
NADPH:NAD+ oxidoreductase | NADPH + NAD(+) <=> NADH(2-) + NADP(+) | intracellular | 1.6.1.1, 1.6.1.2 | sthA or RAM_RS10540 or RAM_RS10545 or RAM_RS10550 or RAM_RS22540 or RAM_RS30310 | -
deamido-NAD+:ammonia ligase (AMP-forming) | H(+) + diphosphate(3-) + AMP + NAD(+) <=> NH4(+) + ATP + deamido-NAD(2-) | intracellular | 6.3.1.5, 6.3.5.1 | RAM_RS06115 | -
Deamino-NAD+ nucleotidohydrolase | H2O + deamido-NAD(2-) <=> 2 H(+) + AMP + nicotinate beta-D-ribonucleotide | intracellular | 3.6.1.22, 3.6.1.9 | nudC | -
Nicotinate-nucleotide:pyrophosphate phosphoribosyltransferase (carboxylating) | 2 H(+) + 5-phosphoribosyl diphosphate + quinolinate(2-) <=> diphosphate(3-) + CO(2) + nicotinate beta-D-ribonucleotide | intracellular | 2.4.2.19 | nadC | -
Nicotinate D-ribonucleotide phosphohydrolase | nicotinate beta-D-ribonucleotide + H2O <=> beta-D-ribosylnicotinate + phosphate | intracellular | 3.1.3.5 | surE or surE or RAM_RS46270 | -
Nicotinate D-ribonucleoside:orthophosphate ribosyltransferase | H(+) + nicotinate + alpha-D-ribose 1-phosphate(2-) <=> beta-D-ribosylnicotinate + phosphate | intracellular | 2.4.2.1 | RAM_RS04605 | -
ATP:nicotinamide-nucleotide adenylyltransferase | H(+) + nicotinate beta-D-ribonucleotide + ATP <=> diphosphate(3-) + deamido-NAD(2-) | intracellular | 2.7.7.1, 2.7.7.18 | nadD | -
Nicotinate D-ribonucleotide:diphosphate phosphoribosyltransferase | H(+) + nicotinate + 5-phosphoribosyl diphosphate <=> diphosphate(3-) + nicotinate beta-D-ribonucleotide | intracellular | 2.4.2.11 | RAM_RS38855 | -
Nicotinamide amidohydrolase | H2O + nicotinamide <=> NH4(+) + nicotinate | intracellular | 3.5.1.19 | RAM_RS38860 | -
Nicotinamide ribonucleotide phosphohydrolase | H2O + beta-nicotinamide D-ribonucleotide <=> beta-nicotinamide D-riboside + phosphate | intracellular | 3.1.3.5 | surE or surE or RAM_RS46270 | -
N-Ribosylnicotinamide:orthophosphate ribosyltransferase | H(+) + nicotinamide + alpha-D-ribose 1-phosphate(2-) <=> beta-nicotinamide D-riboside + phosphate | intracellular | 2.4.2.1 | RAM_RS04605 | -
glycerone phosphate:iminosuccinate alkyltransferase (cyclizing) | Iminoaspartate + glycerone phosphate <=> 2 H2O + quinolinate(2-) + phosphate | intracellular | 2.5.1.72 | nadA | -

Genes: RAM_RS39645, nudC, RAM_RS11240, nadA, nadC, surE, RAM_RS46270, RAM_RS04605, nadD, RAM_RS06115, RAM_RS38855, RAM_RS38860, RAM_RS22540, RAM_RS30310, RAM_RS10540, RAM_RS10545, RAM_RS10550, sthA

Subsystem: Nicotinate and nicotinamide metabolism